One subsystem of 1262880.0 (lanl/friendlyNets), a genome-scale metabolic model of Eubacterium sp. CAG:156: 17 reactions and 4 genes.
The model file names no subsystems; reactions are grouped by the subsystem or pathway that their identifiers have in BiGG, VMH, KEGG or MetaCyc, so a group may be only a fragment of its pathway.

- Cob(I)yrinate diamide + ATP + H+ → Triphosphate + Adenosyl cobyrinate diamide in the cytosol. ATP:cob(I)yrinic acid-a,c-diamide Cobeta-adenosyltransferase (EC 2.5.1.17), encoded by CDA29040.1.
- 5-Aminolevulinate ⇌ L-Glutamate1-semialdehyde in the cytosol. (S)-4-Amino-5-oxopentanoate 4,5-aminomutase (EC 5.4.3.8), encoded by CDA28289.1.
- Cobinamide + ATP + H+ → Adenosyl cobinamide + Triphosphate in the cytosol. ATP:cobinamide Cobeta-adenosyltransferase (EC 2.5.1.17), encoded by CDA29040.1.
- ATP + Adenosyl cobinamide → Adenosyl cobinamide phosphate + ADP + H+ in the cytosol. Adenosyl cobinamide kinase (EC 2.7.1.156), no gene assigned.
- GTP + Adenosyl cobinamide phosphate → Adenosylcobinamide-GDP + PPi + H+ in the cytosol. Adenosyl cobinamide phosphate guanyltransferase (EC 2.7.7.62), no gene assigned.
- alpha-Ribazole + Adenosylcobinamide-GDP → H+ + GMP + Calomide in the cytosol. Adenosylcobalamin 5'-phosphate synthase (EC 2.7.8.26), no gene assigned.
- Cbl + ATP → Calomide + Triphosphate in the cytosol. ATP:cob(I)alamin Co-beta-adenosyltransferase (EC 2.5.1.17), encoded by CDA29040.1.
- 2 5-Aminolevulinate → 2 H2O + H+ + Porphobilinogen in the cytosol. 5-aminolevulinate hydro-lyase (adding 5-aminolevulinate and cyclizing; porphobilinogen-forming) (EC 4.2.1.24), no gene assigned.
- 4 Porphobilinogen + H2O → Hydroxymethylbilane + 4 NH3 in the cytosol. porphobilinogen:(4-[2-carboxyethyl]-3-[carboxymethyl]pyrrol-2-yl)methyltransferase (hydrolysing) (EC 2.5.1.61, 4.3.1.8), no gene assigned.
- Hydroxymethylbilane → UroporphyrinogenIII + H2O in the cytosol. Hydroxymethylbilane hydro-lyase(cyclizing) (EC 4.2.1.75), no gene assigned.
- 2 S-Adenosyl-L-methionine + UroporphyrinogenIII → 2 S-Adenosyl-homocysteine + H+ + Precorrin 2 in the cytosol. S-Adenosyl-L-methionine:uroporphyrin-III C-methyltransferase (EC 2.1.1.107), no gene assigned.
- Precorrin 2 + NAD → Sirohydrochlorin + NADH + 2 H+ in the cytosol. S-Adenosyl-L-methionine:uroporphyrin-III C-methyltransferase (EC 1.3.1.76), no gene assigned.
- Sirohydrochlorin + Fe2+ → 2 H+ + Siroheme in the cytosol. S-Adenosyl-L-methionine:uroporphyrin-III C-methyltransferase (EC 4.99.1.4), no gene assigned.
- Nicotinate ribonucleotide + Dimethylbenzimidazole → H+ + Niacin + alpha-Ribazole 5'-phosphate in the cytosol. Nicotinate-nucleotide:dimethylbenzimidazole phospho-D-ribosyltransferase (EC 2.4.2.21), no gene assigned.
- alpha-Ribazole 5'-phosphate + H2O → alpha-Ribazole + Phosphate in the cytosol. alpha-ribazole 5-phosphate phosphatase (EC 3.1.3.73), encoded by CDA30051.1.
- tRNA-Glu + ATP + L-Glutamate → L-Glutamyl-tRNA-Glu + PPi + AMP + H+ in the cytosol. L-Glutamate:tRNA(Glu) ligase (AMP-forming) (EC 6.1.1.17, 6.1.1.24), encoded by CDA30077.1 or CDA30077.1.
- NADPH + H+ + L-Glutamyl-tRNA-Glu → NADP + L-Glutamate1-semialdehyde + tRNA-Glu in the cytosol. L-glutamate-semialdehyde: NADP+ oxidoreductase(L-glutamyl-tRNA(Glu)-forming) (EC 1.2.1.70), no gene assigned.

Genes: CDA29040.1, CDA30077.1, CDA28289.1, CDA30051.1

Subsystem: Porphyrin and chlorophyll metabolism